D-Glutamine and D-glutamate metabolism in Curtobacterium sp. Leaf154
Subsystem of Curtobacterium sp. Leaf154 (dtriadis/ModelSEEDpy), a genome-scale metabolic model of Curtobacterium sp. Leaf154. It holds 3 reactions and 3 genes.
The model file names no subsystems; reactions are grouped by the subsystem or pathway that their identifiers have in BiGG, VMH, KEGG or MetaCyc, so a group may be only a fragment of its pathway.

reaction | equation | compartment | EC | gene rule | PMID
rxn02286_c0: UDP-N-acetylmuramate:L-alanine ligase (ADP-forming) | ATP + L-Alanine + UDP-MurNAc => ADP + Phosphate + H+ + UDP-N-acetylmuramoyl-L-alanine | cytosol | 6.3.2.8 | ASF75_RS00615 | -
rxn02008_c0: UDP-N-acetylmuramoyl-L-alanine:D-glutamate ligase(ADP-forming) | ATP + D-Glutamate + UDP-N-acetylmuramoyl-L-alanine => ADP + Phosphate + H+ + UDP-N-acetylmuramoyl-L-alanyl-D-glutamate | cytosol | 6.3.2.9 | ASF75_RS00600 | -
rxn00193_c0: glutamate racemase | L-Glutamate <=> D-Glutamate | cytosol | 5.1.1.3 | ASF75_RS16135 | -

Genes: ASF75_RS00615, ASF75_RS00600, ASF75_RS16135